Purine and Pyrimidine Biosynthesis in an organism or community that the file does not name
Subsystem of BC07_30 (blhansen/GEM_method_review), a genome-scale metabolic model of an organism or community that the file does not name. It holds 4 reactions and 2 genes.
The model file names no subsystems; reactions are grouped by the subsystem or pathway that their identifiers have in BiGG, VMH, KEGG or MetaCyc, so a group may be only a fragment of its pathway.

1. phosphoribosylaminoimidazolecarboxamide formyltransferase, EC 2.1.2.3
   10-formyltetrahydrofolate(2-) + 5-amino-1-(5-phospho-D-ribosyl)imidazole-4-carboxamide(2-) ⇌ 5-formamido-1-(5-phospho-D-ribosyl)imidazole-4-carboxamide(2-) + (6S)-5,6,7,8-tetrahydrofolate(2-)  (cytoplasm)
   Genes: HGNC:794

2. IMP cyclohydrolase, EC 2.1.2.3, 3.5.4.10
   H2O + IMP(2-) ⇌ 5-formamido-1-(5-phospho-D-ribosyl)imidazole-4-carboxamide(2-)  (cytoplasm)
   Genes: HGNC:794

3. phosphoribosylglycinamide formyltransferase, EC 2.1.2.2
   10-formyltetrahydrofolate(2-) + N(1)-(5-phospho-D-ribosyl)glycinamide(1-) ⇌ N(2)-formyl-N(1)-(5-phospho-D-ribosyl)glycinamide(2-) + H+ + (6S)-5,6,7,8-tetrahydrofolate(2-)  (cytoplasm)
   Genes: HGNC:4163

4. phosphoribosylglycinamide synthase, EC 6.3.4.13
   ATP(4-) + glycine + 5-phospho-beta-D-ribosylaminium(1-) ⇌ ADP(3-) + N(1)-(5-phospho-D-ribosyl)glycinamide(1-) + H+ + phosphate  (cytoplasm)
   Genes: HGNC:4163